214851.71 (emmamglass/ProbioticsAndWomensHealth): Arginine and proline metabolism
Organism: Subdoligranulum variabile
24 reactions and 24 genes.
The model file names no subsystems; reactions are grouped by the subsystem or pathway that their identifiers have in BiGG, VMH, KEGG or MetaCyc, so a group may be only a fragment of its pathway.
Identifiers like fpra:CG447_01845 are KEGG genes, often of other species, which seem to stand in for this genome's matching genes.

1. 1-pyrroline-5-carboxylate reductase, EC 1.5.1.2
   L-Proline + NADP ⇌ 1-Pyrroline-5-carboxylate + NADPH + 2 H+  (cytosol)
   Genes: fpra:CG447_01845

2. 1-pyrroline-5-carboxylate reductase, EC 1.5.1.2
   NAD + L-Proline ⇌ NADH + 2 H+ + 1-Pyrroline-5-carboxylate  (cytosol)
   Genes: fpra:CG447_01845

3. HPROa, EC 1.5.1.2
   trans-4-Hydroxy-L-proline + NAD ⇌ 3-Hydroxy-L-1-pyrroline-5-carboxylate + NADH + 2 H+  (cytosol)
   Genes: fpra:CG447_01845

4. L-hydroxyproline dehydrogenase (NADP), EC 1.5.1.2
   NADP + trans-4-Hydroxy-L-proline ⇌ NADPH + 2 H+ + 3-Hydroxy-L-1-pyrroline-5-carboxylate  (cytosol)
   Genes: fpra:CG447_01845

5. 2-N-acetyl-L-ornithine:2-oxoglutarate 5-aminotransferase, EC 2.6.1.11
   N-Acetylornithine + 2-Oxoglutarate ⇌ 2-Acetamido-5-oxopentanoate + L-Glutamate  (cytosol)
   Genes: anr:Ana3638_19510 or fpa:FPR_18330

6. L-erythro-4-Hydroxyglutamate:2-oxoglutarate aminotransferase, EC 2.6.1.1, 2.6.1.23
   (2S,4R)-2-amino-4-hydroxypentanedioate + 2-Oxoglutarate ⇌ (2R)-2-hydroxy-4-oxopentanedioate + L-Glutamate  (cytosol)
   Genes: bado:BBMN23_0220

7. Amino-Acid N-Acetyltransferase, EC 2.3.1.1
   Acetyl-CoA + L-Glutamate → CoA + H+ + N-Acetyl-L-glutamate  (cytosol)
   Genes: ade:Adeh_1022 or rrs:RoseRS_4054 or fpra:CG447_08610

8. ACETYLGLUTKIN-RXN, EC 2.7.2.8
   N-Acetyl-L-glutamate + ATP ⇌ n-acetylglutamyl-phosphate + ADP  (cytosol)
   Genes: fpr:FP2_28140

9. N-Acetyl-G-Glutamyl-Phosphate Reductase, Irreversible, Mitochondrial, EC 1.2.1.38
   NADPH + H+ + n-acetylglutamyl-phosphate ⇌ NADP + Phosphate + 2-Acetamido-5-oxopentanoate  (cytosol)
   Genes: fpa:FPR_18300

10. 2-N-acetyl-L-ornithine:L-glutamate N-acetyltransferase, EC 2.3.1.35
   L-Glutamate + N-Acetylornithine ⇌ Ornithine + N-Acetyl-L-glutamate  (cytosol)
   Genes: fpra:CG447_08610

11. Carbamoyl-phosphate:L-ornithine carbamoyltransferase, EC 2.1.3.3
   Ornithine + Carbamoylphosphate → Citrulline + Phosphate + H+  (cytosol)
   Genes: fpr:FP2_28170 or csci:HDCHBGLK_00892 or fpr:FP2_23850

12. Ornithine Decarboxylase, EC 4.1.1.17
   Ornithine + H+ → CO2 + Putrescine  (cytosol)
   Genes: nsh:GXM_10276

13. Acetyl-Coa:Putrescine N-Acetyltransferase, EC 2.3.1.57
   Acetyl-CoA + Putrescine → N-Acetylputrescine + CoA + H+  (cytosol)
   Genes: kol:Kole_1186

14. ATP-L-glutamate 5-phosphotransferase, EC 2.7.2.11
   ATP + L-Glutamate ⇌ L-Glutamyl 5-phosphate + ADP  (cytosol)
   Genes: fpra:CG447_01850

15. Glutamate-5-Semialdehyde Dehydrogenase, Glyoxysome, EC 1.2.1.41
   NADPH + H+ + L-Glutamyl 5-phosphate → L-Glutamate5-semialdehyde + NADP + Phosphate  (cytosol)
   Genes: fpra:CG447_01855

16. Urea-1-carboxylate amidohydrolase, EC 3.5.1.54
   Allophanate + H2O + 3 H+ → 2 CO2 + 2 NH3  (cytosol)
   Genes: ndp:E2C04_14660

17. 4-Guanidinobutanamide amidohydrolase, EC 3.5.1.4
   4-Guanidinobutanamide + H2O → 4-Guanidinobutanoate + NH3  (cytosol)
   Genes: vei:Veis_0353 or lagg:B0E33_10030

18. ARGDC, EC 4.1.1.19
   L-Arginine + H+ ⇌ CO2 + Agmatine  (cytosol)
   Genes: acel:acsn021_44840 or fpa:FPR_20570

19. Agmatinase, EC 3.5.3.11
   Agmatine + H2O → Urea + Putrescine  (cytosol)
   Genes: fpra:CG447_04910

20. carboxyspermidine carboxy-lyase (spermidine-forming), EC 4.1.1.-, 4.1.1.96
   (2S)-2-amino-5-[(3-aminopropyl)amino]pentanoate + H+ → Spermidine + CO2  (cytosol)
   Genes: fpr:FP2_18070

21. carboxynorspermidine carboxy-lyase (norspermidine-forming), EC 4.1.1.-, 4.1.1.96
   (2S)-2-amino-4-[(3-aminopropyl)amino]butanoate + H+ → Bis(3-aminopropyl)amine + CO2  (cytosol)
   Genes: fpr:FP2_18070

22. N4-Acetylaminobutanal:NAD+ oxidoreductase, EC 1.2.1.3
   N4-Acetylaminobutanal + H2O + NAD ⇌ 4-Acetamidobutanoate + NADH + 2 H+  (cytosol)
   Genes: cct:CC1_31970

23. 4-Aminobutyraldehyde:NAD+ oxidoreductase, EC 1.2.1.3
   4-Aminobutanal + H2O + NADP ⇌ GABA + NADPH + 2 H+  (cytosol)
   Genes: cct:CC1_31970

24. 1-pyrroline dehydrogenase, EC 1.2.1.-, 1.2.1.19, 1.2.1.3
   H2O + NAD + 4-Aminobutanal ⇌ NADH + 2 H+ + GABA  (cytosol)
   Genes: cct:CC1_31970